long chain fatty acid ester synthesis (engineered) in Phenylobacterium zucineum
Subsystem of Phenylobacterium-zucineum (paromita98/RECONSTRUCTION-OF-GENOME-SCALE-METABOLIC-MODEL), a genome-scale metabolic model of Phenylobacterium zucineum. It holds 35 reactions and 4 genes.

1. pyruvate:thiamin diphosphate acetaldehydetransferase (decarboxylating), EC 2.2.1.6, 4.1.3.18
   Pyruvate + H+ + TPP => CO2 + 2-Hydroxyethyl-ThPP  (cytosol)
   Genes: NC_011144_1_967268_965556
   KEGG R00014; MetaNetX MNXR102428

2. Butanoate:CoA ligase (AMP-forming), EC 6.2.1.2, 6.2.1.3
   ATP + CoA + Butyrate => H+ + AMP + PPi + Butyryl-CoA  (cytosol)
   Genes: NC_011144_1_2306862_2308418 or NC_011144_1_2389180_2390715
   KEGG R01176; MetaNetX MNXR106852

3. Palmitate:CoA ligase (AMP-forming), EC 6.2.1.2, 6.2.1.3
   ATP + CoA + Palmitate => H+ + AMP + PPi + Palmitoyl-CoA  (cytosol)
   Genes: NC_011144_1_2306862_2308418 or NC_011144_1_2389180_2390715
   KEGG R01280; MetaNetX MNXR99153

4. FACOAL140(ISO), EC 6.2.1.2, 6.2.1.3
   ATP + CoA + fa1 => AMP + PPi + fa1coa  (cytosol)
   Genes: NC_011144_1_2306862_2308418 or NC_011144_1_2389180_2390715

5. FACOAL150(anteiso), EC 6.2.1.2, 6.2.1.3
   ATP + CoA + fa4 => AMP + PPi + fa4coa  (cytosol)
   Genes: NC_011144_1_2306862_2308418 or NC_011144_1_2389180_2390715

6. FACOAL150(ISO), EC 6.2.1.2, 6.2.1.3
   ATP + CoA + fa3 => AMP + PPi + fa3coa  (cytosol)
   Genes: NC_011144_1_2306862_2308418 or NC_011144_1_2389180_2390715

7. FACOAL160(ISO), EC 6.2.1.2, 6.2.1.3
   ATP + CoA + fa6 => AMP + PPi + fa6coa  (cytosol)
   Genes: NC_011144_1_2306862_2308418 or NC_011144_1_2389180_2390715

8. FACOAL170(anteiso), EC 6.2.1.2, 6.2.1.3
   ATP + CoA + fa12 => AMP + PPi + fa12coa  (cytosol)
   Genes: NC_011144_1_2306862_2308418 or NC_011144_1_2389180_2390715

9. FACOAL170(ISO), EC 6.2.1.2, 6.2.1.3
   ATP + CoA + fa11 => AMP + PPi + fa11coa  (cytosol)
   Genes: NC_011144_1_2306862_2308418 or NC_011144_1_2389180_2390715

10. acyl-coenzyme A ligase, EC 6.2.1.2, 6.2.1.3
   ATP + CoA + Myristic acid => H+ + AMP + PPi + Myristoyl-CoA  (cytosol)
   Genes: NC_011144_1_2306862_2308418 or NC_011144_1_2389180_2390715

11. fatty-acid-CoA ligase (decanoate transport via vectoral Co-A coupling), EC 6.2.1.2, 6.2.1.3
   ATP [cytosol] + CoA [cytosol] + H+ [extracellular space] + Decanoate [extracellular space] => 2 H+ [cytosol] + AMP [cytosol] + PPi [cytosol] + Decanoyl-CoA [cytosol]
   Genes: NC_011144_1_2306862_2308418 or NC_011144_1_2389180_2390715

12. fatty-acid-CoA ligase (dodecanoate transport via vectoral Co-A coupling), EC 6.2.1.2, 6.2.1.3
   ATP [cytosol] + CoA [cytosol] + H+ [extracellular space] + ddca [extracellular space] => 2 H+ [cytosol] + AMP [cytosol] + PPi [cytosol] + Lauroyl-CoA [cytosol]
   Genes: NC_011144_1_2306862_2308418 or NC_011144_1_2389180_2390715

13. fatty-acid-CoA ligase (tetradecanoate transport via vectoral Co-A coupling), EC 6.2.1.2, 6.2.1.3
   ATP [cytosol] + CoA [cytosol] + H+ [extracellular space] + Myristic acid [extracellular space] => 2 H+ [cytosol] + AMP [cytosol] + PPi [cytosol] + Myristoyl-CoA [cytosol]
   Genes: NC_011144_1_2306862_2308418 or NC_011144_1_2389180_2390715

14. fatty-acid-CoA ligase (tetradecenoate transport via vectoral Co-A coupling), EC 6.2.1.2, 6.2.1.3
   ATP [cytosol] + CoA [cytosol] + H+ [extracellular space] + tetradecenoate [extracellular space] => H+ [cytosol] + AMP [cytosol] + PPi [cytosol] + Tetradecenoyl-CoA [cytosol]
   Genes: NC_011144_1_2306862_2308418 or NC_011144_1_2389180_2390715

15. fatty-acid-CoA ligase (hexadecanoate transport via vectoral Co-A coupling), EC 6.2.1.2, 6.2.1.3
   ATP [cytosol] + CoA [cytosol] + H+ [extracellular space] + Palmitate [extracellular space] => 2 H+ [cytosol] + AMP [cytosol] + PPi [cytosol] + Palmitoyl-CoA [cytosol]
   Genes: NC_011144_1_2306862_2308418 or NC_011144_1_2389180_2390715

16. fatty-acid-CoA ligase (hexadecenoate transport via vectoral Co-A coupling), EC 6.2.1.2, 6.2.1.3
   ATP [cytosol] + CoA [cytosol] + H+ [extracellular space] + hexadecenoate [extracellular space] => H+ [cytosol] + AMP [cytosol] + PPi [cytosol] + Hexadecenoyl-CoA [cytosol]
   Genes: NC_011144_1_2306862_2308418 or NC_011144_1_2389180_2390715

17. fatty-acid-CoA ligase (octadecanoate transport via vectoral Co-A coupling), EC 6.2.1.2, 6.2.1.3
   ATP [cytosol] + CoA [cytosol] + H+ [extracellular space] + ocdca [extracellular space] => 2 H+ [cytosol] + AMP [cytosol] + PPi [cytosol] + strcoa [cytosol]
   Genes: NC_011144_1_2306862_2308418 or NC_011144_1_2389180_2390715

18. fatty-acid-CoA ligase (octadecenoate transport via vectoral Co-A coupling), EC 6.2.1.2, 6.2.1.3
   ATP [cytosol] + CoA [cytosol] + H+ [extracellular space] + octadecenoate [extracellular space] => H+ [cytosol] + AMP [cytosol] + PPi [cytosol] + Octadecenoyl-CoA [cytosol]
   Genes: NC_011144_1_2306862_2308418 or NC_011144_1_2389180_2390715

19. fatty-acid-CoA ligase (hexanoate transport via vectoral Co-A coupling), EC 6.2.1.2, 6.2.1.3
   ATP [cytosol] + CoA [cytosol] + H+ [extracellular space] + Hexanoate [extracellular space] => 2 H+ [cytosol] + AMP [cytosol] + PPi [cytosol] + Hexanoyl-CoA [cytosol]
   Genes: NC_011144_1_2306862_2308418 or NC_011144_1_2389180_2390715

20. fatty-acid-CoA ligase (octanoate transport via vectoral Co-A coupling), EC 6.2.1.2, 6.2.1.3
   ATP [cytosol] + CoA [cytosol] + H+ [extracellular space] + octanoate [extracellular space] => 2 H+ [cytosol] + AMP [cytosol] + PPi [cytosol] + Octanoyl-CoA [cytosol]
   Genes: NC_011144_1_2306862_2308418 or NC_011144_1_2389180_2390715

21. octanoyl-CoA ligase, EC 6.2.1.2, 6.2.1.3
   ATP + CoA + octanoate => H+ + AMP + PPi + Octanoyl-CoA  (cytosol)
   Genes: NC_011144_1_2306862_2308418 or NC_011144_1_2389180_2390715
   MetaNetX MNXR99205

22. fatty-acid--CoA ligase (octadecynoate), EC 6.2.1.2, 6.2.1.3
   ATP + CoA + octadecynoate => AMP + PPi + Octadecynoyl-CoA  (cytosol)
   Genes: NC_011144_1_2306862_2308418 or NC_011144_1_2389180_2390715

23. acyl-coenzyme A ligase, EC 6.2.1.2, 6.2.1.3
   ATP + CoA + ocdca => H+ + AMP + PPi + strcoa  (cytosol)
   Genes: NC_011144_1_2306862_2308418 or NC_011144_1_2389180_2390715
   MetaNetX MNXR99164

24. acyl-coenzyme A ligase, EC 6.2.1.2, 6.2.1.3
   ATP + CoA + ddca => H+ + AMP + PPi + Lauroyl-CoA  (cytosol)
   Genes: NC_011144_1_2306862_2308418 or NC_011144_1_2389180_2390715
   MetaNetX MNXR120051

25. fatty-acid--CoA ligase (decanoate), peroxisomal, EC 6.2.1.2, 6.2.1.3
   ATP + CoA + Decanoate => H+ + AMP + PPi + Decanoyl-CoA  (cytosol)
   Genes: NC_011144_1_2306862_2308418 or NC_011144_1_2389180_2390715
   MetaNetX MNXR118203

26. fatty-acid--CoA ligase (Iso-C16:1), EC 6.2.1.2, 6.2.1.3
   ATP + CoA + Fatty acid (Iso-C16:1) <=> H+ + AMP + PPi + Iso-C16:1 CoA  (cytosol)
   Genes: NC_011144_1_2306862_2308418 or NC_011144_1_2389180_2390715

27. fatty-acid--CoA ligase (anteiso-C17:1), EC 6.2.1.2, 6.2.1.3
   ATP + CoA + Fatty acid (Anteiso-C17:1) <=> H+ + AMP + PPi + Anteiso-C17:1 CoA  (cytosol)
   Genes: NC_011144_1_2306862_2308418 or NC_011144_1_2389180_2390715

28. fatty-acid--CoA ligase (Iso-C17:1), EC 6.2.1.2, 6.2.1.3
   ATP + CoA + Fatty acid (Iso-C17:1) <=> H+ + AMP + PPi + Iso-C17:1 CoA  (cytosol)
   Genes: NC_011144_1_2306862_2308418 or NC_011144_1_2389180_2390715

29. fatty-acid--CoA ligase (Iso-C14:0), EC 6.2.1.2, 6.2.1.3
   ATP + CoA + fa1 => AMP + PPi + Iso-C14:0 CoA  (cytosol)
   Genes: NC_011144_1_2306862_2308418 or NC_011144_1_2389180_2390715

30. fatty-acid--CoA ligase (anteiso-C15:0), EC 6.2.1.2, 6.2.1.3
   ATP + CoA + fa4 => AMP + PPi + Anteiso-C15:0 CoA  (cytosol)
   Genes: NC_011144_1_2306862_2308418 or NC_011144_1_2389180_2390715

31. fatty-acid--CoA ligase (Iso-C15:0), EC 6.2.1.2, 6.2.1.3
   ATP + CoA + fa3 => AMP + PPi + Iso-C15:0 CoA  (cytosol)
   Genes: NC_011144_1_2306862_2308418 or NC_011144_1_2389180_2390715

32. fatty-acid--CoA ligase (Iso-C16:0), EC 6.2.1.2, 6.2.1.3
   ATP + CoA + fa6 => AMP + PPi + Iso-C16:0 CoA  (cytosol)
   Genes: NC_011144_1_2306862_2308418 or NC_011144_1_2389180_2390715

33. fatty-acid--CoA ligase (Iso-C17:0), EC 6.2.1.2, 6.2.1.3
   ATP + CoA + fa11 => AMP + PPi + Iso-C17:0 CoA  (cytosol)
   Genes: NC_011144_1_2306862_2308418 or NC_011144_1_2389180_2390715

34. acyl coa transferase (c18:1(c9)), EC 6.2.1.2, 6.2.1.3
   ATP + CoA + Oleate => H+ + AMP + PPi + cis-octadec-9-enoyl-coa  (cytosol)
   Genes: NC_011144_1_2306862_2308418 or NC_011144_1_2389180_2390715
   MetaNetX MNXR122919

35. ethanol:quinone oxidoreductase, EC 1.1.5.5
   Ethanol + Q => Acetaldehyde + QH2  (cytosol)
   Genes: NC_011144_1_3540218_3538260

Genes: NC_011144_1_967268_965556, NC_011144_1_2306862_2308418, NC_011144_1_2389180_2390715, NC_011144_1_3540218_3538260